Transport, Inner Membrane in an organism or community that the file does not name (part 1 of 2)
Subsystem of SRR9206512.asm1 (Gibbons-Lab/2021_microbiome_course_data), a genome-scale metabolic model of an organism or community that the file does not name. It holds 220 reactions and 80 genes.
The model file names no subsystems; reactions are grouped by the subsystem or pathway that their identifiers have in BiGG, VMH, KEGG or MetaCyc, so a group may be only a fragment of its pathway.

1. 1,2 diacylglycerol transport via flipping (periplasm to cytoplasm, n-C12:0)
   1,2-Diacyl-sn-glycerol (didodecanoyl, n-C12:0) [periplasm] => 1,2-Diacyl-sn-glycerol (didodecanoyl, n-C12:0) [cytosol]

2. 1,2 diacylglycerol transport via flipping (periplasm to cytoplasm, n-C14:0)
   1,2-Diacyl-sn-glycerol (ditetradecanoyl, n-C14:0) [periplasm] => 1,2-Diacyl-sn-glycerol (ditetradecanoyl, n-C14:0) [cytosol]

3. 1,2 diacylglycerol transport via flipping (periplasm to cytoplasm, n-C14:1)
   1,2-Diacyl-sn-glycerol (ditetradec-7-enoyl, n-C14:1) [periplasm] => 1,2-Diacyl-sn-glycerol (ditetradec-7-enoyl, n-C14:1) [cytosol]

4. 1,2 diacylglycerol transport via flipping (periplasm to cytoplasm, n-C16:0)
   1,2-Diacyl-sn-glycerol (dihexadecanoyl, n-C16:0) [periplasm] => 1,2-Diacyl-sn-glycerol (dihexadecanoyl, n-C16:0) [cytosol]

5. 1,2 diacylglycerol transport via flipping (periplasm to cytoplasm, n-C16:1)
   1,2-Diacyl-sn-glycerol (dihexadec-9-enoyl, n-C16:1) [periplasm] => 1,2-Diacyl-sn-glycerol (dihexadec-9-enoyl, n-C16:1) [cytosol]

6. 1,2 diacylglycerol transport via flipping (periplasm to cytoplasm, n-C18:0)
   1,2-Diacyl-sn-glycerol (dioctadecanoyl, n-C18:0) [periplasm] => 1,2-Diacyl-sn-glycerol (dioctadecanoyl, n-C18:0) [cytosol]

7. 1,2 diacylglycerol transport via flipping (periplasm to cytoplasm, n-C18:1)
   1,2-Diacyl-sn-glycerol (dioctadec-11-enoyl, n-C18:1) [periplasm] => 1,2-Diacyl-sn-glycerol (dioctadec-11-enoyl, n-C18:1) [cytosol]

8. (R)-Propane-1,2-diol facilitated transport (periplasm)
   (R)-Propane-1,2-diol [periplasm] <=> (R)-Propane-1,2-diol [cytosol]
   Genes: k141_71_53

9. (S)-Propane-1,2-diol facilitated transport (periplasm)
   (S)-Propane-1,2-diol [periplasm] <=> (S)-Propane-1,2-diol [cytosol]
   Genes: k141_71_53

10. 2 5 diketo D gluconate transport via proton symport  reversible  periplasm
   2,5-diketo-D-gluconate [periplasm] + H+ [periplasm] => 2,5-diketo-D-gluconate [cytosol] + H+ [cytosol]

11. 2-Acyl-sn-glycero-3-phosphoethanolamine (n-C12:0) transporter via facilitated diffusion (periplasm)
   2-Acyl-sn-glycero-3-phosphoethanolamine (n-C12:0) [periplasm] => 2-Acyl-sn-glycero-3-phosphoethanolamine (n-C12:0) [cytosol]

12. 2-Acyl-sn-glycero-3-phosphoethanolamine (n-C14:0) transporter via facilitated diffusion (periplasm)
   2-Acyl-sn-glycero-3-phosphoethanolamine (n-C14:0) [periplasm] => 2-Acyl-sn-glycero-3-phosphoethanolamine (n-C14:0) [cytosol]

13. 2-Acyl-sn-glycero-3-phosphoethanolamine (n-C14:1) transporter via facilitated diffusion (periplasm)
   2-Acyl-sn-glycero-3-phosphoethanolamine (n-C14:1) [periplasm] => 2-Acyl-sn-glycero-3-phosphoethanolamine (n-C14:1) [cytosol]

14. 2-Acyl-sn-glycero-3-phosphoethanolamine (n-C16:1) transporter via facilitated diffusion (periplasm)
   2-Acyl-sn-glycero-3-phosphoethanolamine (n-C16:1) [periplasm] => 2-Acyl-sn-glycero-3-phosphoethanolamine (n-C16:1) [cytosol]

15. 2-Acyl-sn-glycero-3-phosphoethanolamine (n-C18:0) transporter via facilitated diffusion (periplasm)
   2-Acyl-sn-glycero-3-phosphoethanolamine (n-C18:0) [periplasm] => 2-Acyl-sn-glycero-3-phosphoethanolamine (n-C18:0) [cytosol]

16. 2-Acyl-sn-glycero-3-phosphoethanolamine (n-C18:1) transporter via facilitated diffusion (periplasm)
   2-Acyl-sn-glycero-3-phosphoethanolamine (n-C18:1) [periplasm] => 2-Acyl-sn-glycero-3-phosphoethanolamine (n-C18:1) [cytosol]

17. 2-Acyl-sn-glycero-3-phosphoglycerol (n-C12:0) transporter via facilitated diffusion (periplasm)
   2-Acyl-sn-glycero-3-phosphoglycerol (n-C12:0) [periplasm] => 2-Acyl-sn-glycero-3-phosphoglycerol (n-C12:0) [cytosol]

18. 2-Acyl-sn-glycero-3-phosphoglycerol (n-C14:1) transporter via facilitated diffusion (periplasm)
   2-Acyl-sn-glycero-3-phosphoglycerol (n-C14:1) [periplasm] => 2-Acyl-sn-glycero-3-phosphoglycerol (n-C14:1) [cytosol]

19. 2-Acyl-sn-glycero-3-phosphoglycerol (n-C16:0) transporter via facilitated diffusion (periplasm)
   2-Acyl-sn-glycero-3-phosphoglycerol (n-C16:0) [periplasm] => 2-Acyl-sn-glycero-3-phosphoglycerol (n-C16:0) [cytosol]

20. 2-Acyl-sn-glycero-3-phosphoglycerol (n-C16:1) transporter via facilitated diffusion (periplasm)
   2-Acyl-sn-glycero-3-phosphoglycerol (n-C16:1) [periplasm] => 2-Acyl-sn-glycero-3-phosphoglycerol (n-C16:1) [cytosol]

21. 2-Acyl-sn-glycero-3-phosphoglycerol (n-C18:1) transporter via facilitated diffusion (periplasm)
   2-Acyl-sn-glycero-3-phosphoglycerol (n-C18:1) [periplasm] => 2-Acyl-sn-glycero-3-phosphoglycerol (n-C18:1) [cytosol]

22. 4 Oxopentanoate transport via Na symport
   4 Oxopentanoate [periplasm] + Sodium [periplasm] => 4 Oxopentanoate [cytosol] + Sodium [cytosol]

23. N-Acetyl-D-glucosamine transport via PEP:Pyr PTS  (periplasm)
   N-Acetyl-D-glucosamine [periplasm] + Phosphoenolpyruvate [cytosol] => N-Acetyl-D-glucosamine 6-phosphate [cytosol] + Pyruvate [cytosol]
   Genes: k141_199_17

24. Adenine transport via proton symport (reversible) (periplasm)
   Adenine [periplasm] + H+ [periplasm] => Adenine [cytosol] + H+ [cytosol]
   Genes: k141_125_9

25. Adenosine transport in via proton symport (periplasm)
   Adenosine [periplasm] + H+ [periplasm] => Adenosine [cytosol] + H+ [cytosol]
   Genes: k141_170_65

26. AEP transport via ABC system periplasm
   2-Aminoethylphosphonate [periplasm] + ATP [cytosol] + H2O [cytosol] => 2-Aminoethylphosphonate [cytosol] + ADP [cytosol] + H+ [cytosol] + Phosphate [cytosol]
   Genes: k141_19_13

27. D-alanyl-D-alanine (DalaDala) transport via ABC system (periplasm)
   D-Alanyl-D-alanine [periplasm] + ATP [cytosol] + H2O [cytosol] => ADP [cytosol] + D-Alanyl-D-alanine [cytosol] + H+ [cytosol] + Phosphate [cytosol]
   Genes: k141_19_13

28. L-alanine transport via ABC system (periplasm)
   L-Alanine [periplasm] + ATP [cytosol] + H2O [cytosol] => ADP [cytosol] + L-Alanine [cytosol] + H+ [cytosol] + Phosphate [cytosol]
   Genes: k141_113_115 or k141_12_6 or (k141_12_6 and k141_181_22)

29. L-alanine transport in via proton symport (periplasm)
   L-Alanine [periplasm] + H+ [periplasm] => L-Alanine [cytosol] + H+ [cytosol]
   Genes: k141_79_32

30. L-alanine transport in via sodium symport (periplasm)
   L-Alanine [periplasm] + Sodium [periplasm] => L-Alanine [cytosol] + Sodium [cytosol]
   Genes: k141_125_6

31. Ampicilin transport  periplasm
   Ampicillin [periplasm] => Ampicillin [cytosol]

32. L-arginine transport via ABC system (periplasm), EC 3.6.3.21
   L-Arginine [periplasm] + ATP [cytosol] + H2O [cytosol] => ADP [cytosol] + L-Arginine [cytosol] + H+ [cytosol] + Phosphate [cytosol]
   Genes: k141_180_37

33. L-aspartate transport via ABC system (periplasm), EC 3.6.3.21
   L-Aspartate [periplasm] + ATP [cytosol] + H2O [cytosol] => ADP [cytosol] + L-Aspartate [cytosol] + H+ [cytosol] + Phosphate [cytosol]
   Genes: k141_110_23 or k141_12_8 or k141_180_37

34. L-aspartate uptake via facillitated diffusion
   L-Aspartate [periplasm] <=> L-Aspartate [cytosol]
   Genes: k141_177_59

35. Succinate:aspartate antiporter (periplasm)
   L-Aspartate [periplasm] + Succinate [cytosol] <=> L-Aspartate [cytosol] + Succinate [periplasm]
   Genes: k141_64_19

36. Succinate transport via diffusion in (periplasm)
   Succinate [periplasm] <=> Succinate [cytosol]
   Genes: k141_177_59

37. Succinate:fumarate antiporter (periplasm)
   Fumarate [periplasm] + Succinate [cytosol] <=> Fumarate [cytosol] + Succinate [periplasm]
   Genes: k141_64_19

38. Fumarate transport via diffusion in (periplasm)
   Fumarate [periplasm] <=> Fumarate [cytosol]
   Genes: k141_177_59

39. Succintate transport via proton symport (3 H) (periplasm)
   3 H+ [periplasm] + Succinate [periplasm] => 3 H+ [cytosol] + Succinate [cytosol]
   Genes: k141_64_19

40. Succinate:malate antiporter (periplasm)
   L-Malate [periplasm] + Succinate [cytosol] <=> L-Malate [cytosol] + Succinate [periplasm]
   Genes: k141_64_19

41. Succinate:D-tartrate antiporter (periplasm)
   Succinate [cytosol] + D-tartrate [periplasm] <=> Succinate [periplasm] + D-tartrate [cytosol]
   Genes: k141_64_19

42. D Tartrate facilitated transport periplasm
   D-tartrate [periplasm] <=> D-tartrate [cytosol]
   Genes: k141_43_28

43. L-asparate transport via proton symport (3 H) (periplasm)
   L-Aspartate [periplasm] + 3 H+ [periplasm] => L-Aspartate [cytosol] + 3 H+ [cytosol]
   Genes: k141_64_19

44. L-aspartate transport in via proton symport (periplasm)
   L-Aspartate [periplasm] + H+ [periplasm] => L-Aspartate [cytosol] + H+ [cytosol]
   Genes: k141_113_85

45. Bicarbonate transport via ABC system (periplasm)
   ATP [cytosol] + H2O [cytosol] + Bicarbonate [periplasm] => ADP [cytosol] + H+ [cytosol] + Bicarbonate [cytosol] + Phosphate [cytosol]
   Genes: k141_217_68

46. Calcium transport via ABC system (periplasm), EC 3.6.3.8
   ATP [cytosol] + Calcium [periplasm] + H2O [cytosol] => ADP [cytosol] + Calcium [cytosol] + H+ [cytosol] + Phosphate [cytosol]
   Genes: k141_99_40

47. L-Cysteinylglycine (Cys-Gly) transport via ABC system (periplasm)
   ATP [cytosol] + Cys Gly [periplasm] + H2O [cytosol] => ADP [cytosol] + Cys Gly [cytosol] + H+ [cytosol] + Phosphate [cytosol]
   Genes: k141_19_13

48. Choline transport via ABC system (periplasm)
   ATP [cytosol] + Choline [periplasm] + H2O [cytosol] => ADP [cytosol] + Choline [cytosol] + H+ [cytosol] + Phosphate [cytosol]
   Genes: k141_92_55 or (k141_92_55 and k141_92_56)

49. Chloramphenicol transport via diffusion  periplasm to cytosol
   Chloramphenicol [periplasm] => Chloramphenicol [cytosol]

50. CO2 transporter via diffusion (periplasm)
   CO2 [periplasm] <=> CO2 [cytosol]
   Genes: none (spontaneous)

51. L-carnitine transport via ABC system (periplasm)
   ATP [cytosol] + L-Carnitine [periplasm] + H2O [cytosol] => ADP [cytosol] + L-Carnitine [cytosol] + H+ [cytosol] + Phosphate [cytosol]
   Genes: k141_92_55 or (k141_92_55 and k141_92_56)

52. Crotonobetaine transport via ABC system (periplasm)
   ATP [cytosol] + Crotonobetaine [periplasm] + H2O [cytosol] => ADP [cytosol] + Crotonobetaine [cytosol] + H+ [cytosol] + Phosphate [cytosol]
   Genes: k141_92_55 and k141_92_56

53. Cronobetaine outward transport (H+ antiport)
   Crotonobetaine [periplasm] + H+ [periplasm] <=> Crotonobetaine [cytosol] + H+ [cytosol]

54. Copper transport via ABC system (periplasm), EC 3.6.3.4
   ATP [cytosol] + Copper [periplasm] + H2O [cytosol] => ADP [cytosol] + Copper [cytosol] + H+ [cytosol] + Phosphate [cytosol]
   Genes: k141_114_42 or k141_56_92

55. Cytidine transport in via proton symport (periplasm)
   Cytidine [periplasm] + H+ [periplasm] => Cytidine [cytosol] + H+ [cytosol]
   Genes: k141_170_65

56. Co transport via diffusion (periplasm to cytosol)
   Carbon monoxide [periplasm] <=> Carbon monoxide [cytosol]
   Genes: none (spontaneous)

57. Deoxyadenosine transport in via proton symport (periplasm)
   Deoxyadenosine [periplasm] + H+ [periplasm] => Deoxyadenosine [cytosol] + H+ [cytosol]
   Genes: k141_170_65

58. D-alanine transport via ABC peptide transporter
   D-Alanine [periplasm] + ATP [cytosol] + H2O [cytosol] => ADP [cytosol] + D-Alanine [cytosol] + H+ [cytosol] + Phosphate [cytosol]

59. Deoxycytidine transport in via proton symport (periplasm)
   Deoxycytidine [periplasm] + H+ [periplasm] => Deoxycytidine [cytosol] + H+ [cytosol]
   Genes: k141_170_65

60. Deoxyguanosine transport in via proton symport (periplasm)
   Deoxyguanosine [periplasm] + H+ [periplasm] => Deoxyguanosine [cytosol] + H+ [cytosol]
   Genes: k141_170_65

61. Deoxyinosine transport in via proton symport (periplasm)
   Deoxyinosine [periplasm] + H+ [periplasm] => Deoxyinosine [cytosol] + H+ [cytosol]
   Genes: k141_170_65

62. Deoxy D ribose transport via proton symport periplasm
   Deoxyribose [periplasm] + H+ [periplasm] => Deoxyribose [cytosol] + H+ [cytosol]
   Genes: k141_43_107

63. Deoxyuridine transport in via proton symport (periplasm)
   Deoxyuridine [periplasm] + H+ [periplasm] => Deoxyuridine [cytosol] + H+ [cytosol]
   Genes: k141_170_65

64. 1-deoxy-d-xyluose transport
   1-deoxy-D-xylulose [periplasm] + H+ [periplasm] => 1-deoxy-D-xylulose [cytosol] + H+ [cytosol]

65. D-lactate transport via proton symport (periplasm)
   H+ [periplasm] + D-Lactate [periplasm] => H+ [cytosol] + D-Lactate [cytosol]
   Genes: k141_110_105

66. Fatty-acid--CoA ligase (butanoate transport via vectoral Co-A coupling)
   ATP [cytosol] + Butyrate (n-C4:0) [periplasm] + CoA [cytosol] + H+ [periplasm] => AMP [cytosol] + Butanoyl-CoA [cytosol] + H+ [cytosol] + Diphosphate [cytosol]
   Genes: k141_71_42

67. Fatty-acid--CoA ligase (isovalerate transport via vectoral Co-A coupling)
   3-Methylbutanoic acid [periplasm] + ATP [cytosol] + CoA [cytosol] + H+ [periplasm] => AMP [cytosol] + H+ [cytosol] + Isovaleryl-CoA [cytosol] + Diphosphate [cytosol]
   Genes: k141_71_42

68. Fatty-acid--CoA ligase (pentanoate / valerate transport via vectoral Co-A coupling)
   ATP [cytosol] + CoA [cytosol] + H+ [periplasm] + Pentanoate [periplasm] => AMP [cytosol] + H+ [cytosol] + Diphosphate [cytosol] + Pentanoyl-CoA [cytosol]
   Genes: k141_130_50 or k141_194_100 or k141_71_42

69. Formaldehyde transport via diffusion (periplasm)
   Formaldehyde [periplasm] <=> Formaldehyde [cytosol]
   Genes: none (spontaneous)

70. Iron (III) transport via ABC system (GTP) (periplasm)
   Iron (Fe3+) [periplasm] + GTP [cytosol] + H2O [cytosol] => Iron (Fe3+) [cytosol] + GDP [cytosol] + H+ [cytosol] + Phosphate [cytosol]
   Genes: k141_92_195

71. Enterochelin transport2 via ABC system periplasm
   ATP [cytosol] + Enterochelin [cytosol] + H2O [cytosol] => ADP [cytosol] + Enterochelin [periplasm] + H+ [cytosol] + Phosphate [cytosol]
   Genes: k141_73_32

72. Fructose transport via PEP:Pyr PTS (f6p generating) (periplasm)
   D-Fructose [periplasm] + Phosphoenolpyruvate [cytosol] => D-Fructose 6-phosphate [cytosol] + Pyruvate [cytosol]
   Genes: k141_199_17

73. D-fructose transport via PEP:Pyr PTS (periplasm)
   D-Fructose [periplasm] + Phosphoenolpyruvate [cytosol] => D-Fructose 1-phosphate [cytosol] + Pyruvate [cytosol]
   Genes: k141_199_17

74. L-fucose transport via proton symport (periplasm)
   L-Fucose [periplasm] + H+ [periplasm] => L-Fucose [cytosol] + H+ [cytosol]
   Genes: k141_113_14

75. Fumarate transport via proton symport (3 H) (periplasm)
   Fumarate [periplasm] + 3 H+ [periplasm] => Fumarate [cytosol] + 3 H+ [cytosol]
   Genes: k141_64_19

76. D-galactarte transport via proton symport, reversible (periplasm)
   D-Galactarate [periplasm] + H+ [periplasm] => D-Galactarate [cytosol] + H+ [cytosol]
   Genes: k141_121_13 or k141_71_64

77. D-galactose transport via ABC system (periplasm), EC 3.6.3.17
   ATP [cytosol] + D-Galactose [periplasm] + H2O [cytosol] => ADP [cytosol] + D-Galactose [cytosol] + H+ [cytosol] + Phosphate [cytosol]
   Genes: k141_181_22

78. D-galactose transport in via proton symport (periplasm)
   D-Galactose [periplasm] + H+ [periplasm] => D-Galactose [cytosol] + H+ [cytosol]
   Genes: k141_138_95

79. D-glucose transport via PEP:Pyr PTS (periplasm)
   D-Glucose [periplasm] + Phosphoenolpyruvate [cytosol] => D-Glucose 6-phosphate [cytosol] + Pyruvate [cytosol]
   Genes: k141_199_17

80. D-glucose transport in via proton symport (periplasm)
   D-Glucose [periplasm] + H+ [periplasm] => D-Glucose [cytosol] + H+ [cytosol]
   Genes: k141_138_95

81. L-glutamine transport via ABC system (periplasm), EC 3.6.3.21
   ATP [cytosol] + L-Glutamine [periplasm] + H2O [cytosol] => ADP [cytosol] + L-Glutamine [cytosol] + H+ [cytosol] + Phosphate [cytosol]
   Genes: k141_112_53

82. 4-aminobutyrate/glutamate antiport (periplasm)
   4-Aminobutanoate [cytosol] + L-Glutamate [periplasm] <=> 4-Aminobutanoate [periplasm] + L-Glutamate [cytosol]
   Genes: k141_99_14

83. L-glutamate transport via ABC system (periplasm), EC 3.6.3.21
   ATP [cytosol] + L-Glutamate [periplasm] + H2O [cytosol] => ADP [cytosol] + L-Glutamate [cytosol] + H+ [cytosol] + Phosphate [cytosol]
   Genes: k141_110_23 or k141_12_8 or k141_180_37

84. L-glutamate transport via proton symport, reversible (periplasm)
   L-Glutamate [periplasm] + H+ [periplasm] => L-Glutamate [cytosol] + H+ [cytosol]
   Genes: k141_113_85

85. Glyceraldehyde facilitated diffusion (periplasm)
   D-Glyceraldehyde [periplasm] <=> D-Glyceraldehyde [cytosol]
   Genes: k141_71_53 or k141_76_55

86. Glycolate transport via proton symport, reversible (periplasm)
   Glycolate [periplasm] + H+ [periplasm] => Glycolate [cytosol] + H+ [cytosol]
   Genes: k141_110_105

87. Glycerol transport via channel (periplasm)
   Glycerol [cytosol] <=> Glycerol [periplasm]
   Genes: k141_71_53 or k141_76_55 (can also be spontaneous)

88. Glutathione export via ABC system (cytoplasm to periplasm)
   ATP [cytosol] + Reduced glutathione [cytosol] + H2O [cytosol] => ADP [cytosol] + Reduced glutathione [periplasm] + H+ [cytosol] + Phosphate [cytosol]
   Genes: k141_133_13 or k141_43_60 or k141_73_32

89. Guanine transport in via proton symport (periplasm)
   Guanine [periplasm] + H+ [periplasm] => Guanine [cytosol] + H+ [cytosol]
   Genes: k141_125_9

90. Guanine transport via diffusion (periplasm)
   Guanine [periplasm] <=> Guanine [cytosol]
   Genes: k141_125_9

91. H2O transport via diffusion (periplasm)
   H2O [periplasm] <=> H2O [cytosol]
   Genes: k141_71_53 (can also be spontaneous)

92. Hydrogen transport diffusion (periplasm)
   Hydrogen [periplasm] <=> Hydrogen [cytosol]
   Genes: (k141_71_75 and k141_71_77) (can also be spontaneous)

93. Mercury  Hg2  transport via diffusion  periplasm to cytoplasm
   Mercury charged 2 [periplasm] => Mercury charged 2 [cytosol]

94. L-histidine transport via ABC system (periplasm), EC 3.6.3.21
   ATP [cytosol] + H2O [cytosol] + L-Histidine [periplasm] => ADP [cytosol] + H+ [cytosol] + L-Histidine [cytosol] + Phosphate [cytosol]
   Genes: k141_113_115 or k141_180_37

95. L-isoleucine transport via ABC system (periplasm)
   ATP [cytosol] + H2O [cytosol] + L-Isoleucine [periplasm] => ADP [cytosol] + H+ [cytosol] + L-Isoleucine [cytosol] + Phosphate [cytosol]
   Genes: k141_12_6 or k141_180_37 or (k141_113_115 and k141_12_6) or (k141_12_6 and k141_181_22)

96. Indole transport via proton symport, irreversible (periplasm)
   H+ [periplasm] + Indole [periplasm] => H+ [cytosol] + Indole [cytosol]
   Genes: k141_220_33 or (k141_150_21 and k141_220_33) or (k141_19_22 and k141_220_33)

97. L-alanyl-D-glutamate transport in via proton symport (periplasm)
   L-alanine-D-glutamate [periplasm] + H+ [periplasm] => L-alanine-D-glutamate [cytosol] + H+ [cytosol]
   Genes: k141_79_32

98. L-alanyl-L-glutamate transport in via proton symport (periplasm)
   L-alanine-L-glutamate [periplasm] + H+ [periplasm] => L-alanine-L-glutamate [cytosol] + H+ [cytosol]
   Genes: k141_79_32

99. Lactose transport via proton aniport (periplasm)
   H+ [periplasm] + Lactose [cytosol] => H+ [cytosol] + Lactose [periplasm]
   Genes: k141_104_13

100. L-leucine transport via ABC system (periplasm)
   ATP [cytosol] + H2O [cytosol] + L-Leucine [periplasm] => ADP [cytosol] + H+ [cytosol] + L-Leucine [cytosol] + Phosphate [cytosol]
   Genes: k141_113_115 or k141_12_6 or k141_180_37 or (k141_113_115 and k141_12_6) or (k141_12_6 and k141_181_22)

101. L-Lyxose transport via proton symport (periplasm)
   H+ [periplasm] + L-Lyxose [periplasm] => H+ [cytosol] + L-Lyxose [cytosol]
   Genes: k141_130_33

102. L-lactate reversible transport via proton symport (periplasm)
   H+ [periplasm] + L-Lactate [periplasm] => H+ [cytosol] + L-Lactate [cytosol]
   Genes: k141_110_105

103. Maltohexaose transport via ABC system (periplasm)
   ATP [cytosol] + H2O [cytosol] + Maltohexaose [periplasm] => ADP [cytosol] + H+ [cytosol] + Maltohexaose [cytosol] + Phosphate [cytosol]
   Genes: k141_147_19 or k141_166_43

104. Maltose transport via ABC system (periplasm), EC 3.6.3.19
   ATP [cytosol] + H2O [cytosol] + Maltose [periplasm] => ADP [cytosol] + H+ [cytosol] + Maltose [cytosol] + Phosphate [cytosol]
   Genes: k141_147_19 or k141_166_43

105. Maltose transport via PEP:Pyr PTS (periplasm)
   Maltose [periplasm] + Phosphoenolpyruvate [cytosol] => Maltose 6'-phosphate [cytosol] + Pyruvate [cytosol]
   Genes: k141_199_17

106. Malate transport via proton symport (3 H) (periplasm)
   3 H+ [periplasm] + L-Malate [periplasm] => 3 H+ [cytosol] + L-Malate [cytosol]
   Genes: k141_64_19

107. D-mannose transport via PEP:Pyr PTS (periplasm)
   D-Mannose [periplasm] + Phosphoenolpyruvate [cytosol] => D-Mannose 6-phosphate [cytosol] + Pyruvate [cytosol]
   Genes: k141_199_17

108. Methanol reversible transport via diffusion (periplasm)
   Methanol [periplasm] <=> Methanol [cytosol]
   Genes: none (spontaneous)

109. 1-O-methyl-Beta-D-glucuronate transport via proton symport (periplasm)
   H+ [periplasm] + 1-O-methyl-Beta-D-glucuronate [periplasm] => H+ [cytosol] + 1-O-methyl-Beta-D-glucuronate [cytosol]
   Genes: k141_143_109

110. L-methionine transport via ABC system (periplasm)
   ATP [cytosol] + H2O [cytosol] + L-Methionine [periplasm] => ADP [cytosol] + H+ [cytosol] + L-Methionine [cytosol] + Phosphate [cytosol]
   Genes: k141_180_37 or k141_40_84 or (k141_180_37 and k141_43_121) or (k141_40_84 and k141_43_121)

111. Magnesium transport in via proton symport (periplasm)
   H+ [periplasm] + Magnesium [periplasm] => H+ [cytosol] + Magnesium [cytosol]
   Genes: k141_117_21

112. Passive diffusion
   M-Xylene [periplasm] <=> M-Xylene [cytosol]

113. Nitrogen exchange, diffusion (periplasm)
   Nitrogen [periplasm] <=> Nitrogen [cytosol]

114. Ammonia transport out via proton antiport
   H+ [periplasm] + Ammonium [cytosol] => H+ [cytosol] + Ammonium [periplasm]
   Genes: k141_40_75

115. Nitrate transport via ABC system (periplasm), EC 3.6.3.26
   ATP [cytosol] + H2O [cytosol] + Nitrate [periplasm] => ADP [cytosol] + H+ [cytosol] + Nitrate [cytosol] + Phosphate [cytosol]
   Genes: k141_217_68

116. Nitrate transport in via proton symport (periplasm)
   H+ [periplasm] + Nitrate [periplasm] => H+ [cytosol] + Nitrate [cytosol]
   Genes: k141_78_26

117. Phosphatidate transport via ABC system (n-C12:0, periplasm)
   ATP [cytosol] + H2O [cytosol] + 1,2-didodecanoyl-sn-glycerol 3-phosphate [cytosol] => ADP [cytosol] + H+ [cytosol] + 1,2-didodecanoyl-sn-glycerol 3-phosphate [periplasm] + Phosphate [cytosol]
   Genes: k141_73_32

118. Phosphatidate transport via ABC system (n-C14:0, periplasm)
   ATP [cytosol] + H2O [cytosol] + 1,2-ditetradecanoyl-sn-glycerol 3-phosphate [cytosol] => ADP [cytosol] + H+ [cytosol] + 1,2-ditetradecanoyl-sn-glycerol 3-phosphate [periplasm] + Phosphate [cytosol]
   Genes: k141_73_32